PYRIDOXSYN-PWY, PWY0-845 in Pseudomonas putida KT2440
Subsystem of Generated from BioCyc Pathway/Genome Database (SystemsBioinformatics/pub-data), a genome-scale metabolic model of Pseudomonas putida KT2440. It holds 6 reactions and 6 genes.
The model file names no subsystems; reactions are grouped by the subsystem or pathway that their identifiers have in BiGG, VMH, KEGG or MetaCyc, so a group may be only a fragment of its pathway.

reaction | equation | compartment | EC | gene rule | PMID
DXS-RXN: 1-Deoxy-D-xylulose-5-phosphate pyruvate-lyase (carboxylating) | D-glyceraldehyde 3-phosphate + pyruvate + H+ → 1-deoxy-D-xylulose 5-phosphate + CO2 | CCO-CYTOSOL | 2.2.1.7 | PP_0527 | -
PDXJ-RXN: pyridoxine 5'-phosphate synthase | 3-amino-1-hydroxyacetone 1-phosphate + 1-deoxy-D-xylulose 5-phosphate → pyridoxine 5'-phosphate + H+ + 2 H2O + phosphate | CCO-CYTOSOL | 2.6.99.2 | PP_1436 | -
ERYTH4PDEHYDROG-RXN: D-erythrose 4-phosphate:NAD+ oxidoreductase | D-erythrose 4-phosphate + NAD+ + H2O → 4-phospho-D-erythronate + NADH + 2 H+ | CCO-CYTOSOL | 1.2.1.72 | PP_4964 | -
ERYTHRON4PDEHYDROG-RXN: 4-phospho-D-erythronate:NAD+ 2-oxidoreductase | 4-phospho-D-erythronate + NAD+ → (3R)-3-hydroxy-2-oxo-4 phosphooxybutanoate + NADH + H+ | CCO-CYTOSOL | 1.1.1.290 | PP_2117 | -
PSERTRANSAMPYR-RXN: 3-O-phospho-L-serine:2-oxoglutarate aminotransferase | (3R)-3-hydroxy-2-oxo-4 phosphooxybutanoate + L-glutamate → 4-phosphooxy-L-threonine + 2-oxoglutarate | CCO-CYTOSOL | 2.6.1.52 | PP_1768 | -
RXN-13179 | 4-phosphooxy-L-threonine + NAD+ → 3-amino-1-hydroxyacetone 1-phosphate + CO2 + NADH | CCO-CYTOSOL | 1.1.1.262 | PP_0402 | -

Genes: PP_2117, PP_0527, PP_0402, PP_1768, PP_4964, PP_1436